Sulfur metabolism in an organism or community that the file does not name
Subsystem of model_thermofilum_v4 (SophiaSantos/DesignOptimizationMicrobialCommunities), a genome-scale metabolic model of an organism or community that the file does not name. It holds 9 reactions and 2 genes.

1. Diphosphate + Adenylyl sulfate => ATP + Sulfate (R00529__cytop), EC 2.7.7.4
   Diphosphate + Adenylyl sulfate => ATP + Sulfate  (cytoplasmic)

2. Succinyl-CoA + L-Homoserine => CoA + O-Succinyl-L-homoserine (R01777__cytop), EC 2.3.1.46
   L-Homoserine + Succinyl-CoA => CoA + O-Succinyl-L-homoserine  (cytoplasmic)

3. O-Succinyl-L-homoserine + Hydrogen sulfide => L-Homocysteine + Succinate (R01288__cytop), EC 2.5.1.48
   O-Succinyl-L-homoserine + Hydrogen sulfide => Succinate + L-Homocysteine  (cytoplasmic)

4. Hydrogen sulfide + 3 NADP+ + 3 H2O <=> Sulfite + 3 NADPH + 3 H+ (R00858__cytop), EC 1.8.1.2
   3 NADP+ + 3 H2O + Hydrogen sulfide <=> 3 NADPH + Sulfite + 3 H+  (cytoplasmic)

5. H2O (cytop) + Sulfite (cytop) + 2 Ferrocytochrome c (cytop) => Sulfate (cytop) + 2 H+ (pmf_) + 2 Ferricytochrome c (cytop) (R00528__cytop), EC 1.8.2.1
   2 Ferrocytochrome c [cytoplasmic] + Sulfite [cytoplasmic] + H2O [cytoplasmic] => 2 Ferricytochrome c [cytoplasmic] + 2 H+ [PMF] + Sulfate [cytoplasmic]

6. ATP + Adenylyl sulfate <=> ADP + 3'-Phosphoadenylyl sulfate (R00509__cytop), EC 2.7.1.25
   ATP + Adenylyl sulfate <=> ADP + 3'-Phosphoadenylyl sulfate  (cytoplasmic)

7. Thioredoxin + 3'-Phosphoadenylyl sulfate => Thioredoxin disulfide + Sulfite + Adenosine 3',5'-bisphosphate (R02021__cytop), EC 1.8.4.8
   Thioredoxin + 3'-Phosphoadenylyl sulfate => Thioredoxin disulfide + Sulfite + Adenosine 3',5'-bisphosphate  (cytoplasmic)

8. L-Serine + Acetyl-CoA <=> O-Acetyl-L-serine + CoA (R00586__cytop), EC 2.3.1.30
   L-Serine + Acetyl-CoA <=> O-Acetyl-L-serine + CoA  (cytoplasmic)

9. O-Acetyl-L-serine + Hydrogen sulfide => L-Cysteine + Acetate (R00897__cytop), EC 2.5.1.65, 2.5.1.47
   O-Acetyl-L-serine + Hydrogen sulfide => L-Cysteine + Acetate  (cytoplasmic)
   Genes: N186_RS08295 or N186_RS00680